One subsystem of KBase model GCF_001641285.1, a genome-scale metabolic model of Dyella thiooxydans: 3 reactions and 2 genes.
The model file names no subsystems; reactions are grouped by the subsystem or pathway that their identifiers have in BiGG, VMH, KEGG or MetaCyc, so a group may be only a fragment of its pathway.

- ATP + L-Alanine + UDP-MurNAc → ADP + Phosphate + H+ + UDP-N-acetylmuramoyl-L-alanine in the cytosol. UDP-N-acetylmuramate:L-alanine ligase (ADP-forming) (EC 6.3.2.8), encoded by ATSB10_RS11165.
- ATP + D-Glutamate + UDP-N-acetylmuramoyl-L-alanine → ADP + Phosphate + H+ + UDP-N-acetylmuramoyl-L-alanyl-D-glutamate in the cytosol. UDP-N-acetylmuramoyl-L-alanine:D-glutamate ligase(ADP-forming) (EC 6.3.2.9), encoded by ATSB10_RS18605.
- L-Glutamate → D-Glutamate in the cytosol. glutamate racemase (EC 5.1.1.3), no gene assigned.

Subsystem: D-Glutamine and D-glutamate metabolism